One subsystem of GCF_000154205.1_ASM15420v1_genomic (zimmmermann-kogadeeva-group/GEMsembler), a genome-scale metabolic model of an organism or community that the file does not name: 6 reactions and 1 gene.

- H2O + Dodecanoyl-ACP => H+ + ACP + ddca in the cytosol. Dodecanoyl-[acyl-carrier-protein] hydrolase (EC 3.1.2.21), encoded by NZ_DS362249.1_434499_436337.
- H2O + Decanoyl-ACP => H+ + ACP + Decanoate in the cytosol. fatty-acyl-ACP hydrolase (EC 3.1.2.14), no gene assigned.
- H2O + Myristoyl-ACP => H+ + ACP + Myristic acid in the cytosol. fatty-acyl-ACP hydrolase (EC 3.1.2.14), no gene assigned.
- H2O + Octanoyl-ACP => H+ + ACP + octanoate in the cytosol. fatty-acyl-ACP hydrolase (EC 3.1.2.14), no gene assigned.
- H2O + Octadecanoyl-ACP => H+ + ACP + ocdca in the cytosol. fatty-acyl-ACP hydrolase (EC 3.1.2.14), no gene assigned.
- H2O + Stearoyl-[acyl-carrier protein] => H+ + ACP + ocdca in the cytosol. RXN-9548 (EC 3.1.2.14), no gene assigned.

Subsystem: acyl-[acyl-carrier protein] thioesterase pathway